# Cardiolipin Biosynthesis CL(a-13:0/15:0/a-17:0/i-19:0) (SMP0311300)

Organism: Mus musculus
Category: Metabolite Pathway / Metabolic

## Description
Cardiolipin (CL) is an important component of the inner mitochondrial membrane where it constitutes about 20% of the total lipid composition. It is essential for the optimal function of numerous enzymes that are involved in mitochondrial energy metabolism (Wikipedia). Cardiolipin biosynthesis occurs mainly in the mitochondria, but there also exists an alternative synthesis route for CDP-diacylglycerol that takes place in the endoplasmic reticulum. This second route may supplement this pathway. All membrane-localized enzymes are coloured dark green in the image. First, dihydroxyacetone phosphate (or glycerone phosphate) from glycolysis is used by the cytosolic enzyme glycerol-3-phosphate dehydrogenase [NAD(+)] to synthesize sn-glycerol 3-phosphate. Second, the mitochondrial outer membrane enzyme glycerol-3-phosphate acyltransferase esterifies an acyl-group to the sn-1 position of sn-glycerol 3-phosphate to form 1-acyl-sn-glycerol 3-phosphate (lysophosphatidic acid or LPA). Third, the enzyme 1-acyl-sn-glycerol-3-phosphate acyltransferase converts LPA into phosphatidic acid (PA or 1,2-diacyl-sn-glycerol 3-phosphate) by esterifying an acyl-group to the sn-2 position of the glycerol backbone. PA is then transferred to the inner mitochondrial membrane to continue cardiolipin synthesis. Fourth, magnesium-dependent phosphatidate cytidylyltransferase catalyzes the conversion of PA into CDP-diacylglycerol. Fifth, CDP-diacylglycerol--glycerol-3-phosphate 3-phosphatidyltransferase synthesizes phosphatidylglycerophosphate (PGP). Sixth, phosphatidylglycerophosphatase and protein-tyrosine phosphatase dephosphorylates PGP to form phosphatidylglycerol (PG). Last, cardiolipin synthase catalyzes the synthesis of cardiolipin by transferring a phosphatidyl group from a second CDP-diacylglycerol to PG. It requires a divalent metal cation cofactor.

## References
PMID 3027100, PMID 3755721, PMID 3015943, PMID 1721057, PMID 16682971, PMID 16141072